blankName (saracardoso/Metabolic_Models): Fatty acid oxidation (part 3 of 3)
Organism: Homo sapiens
455 reactions and 65 genes.

- (5Z,8Z,11Z,14Z,17Z)-eicosapentaenoyl-CoA + H+ + malonyl-CoA → CO2 + CoA + 3-oxo-docosa-7,10,13,16,19-all-cis-pentaenoyl-CoA in the endoplasmic reticulum. RE3120R (EC 1.2.1.48), encoded by ELOVL5 or ELOVL1 or ELOVL6 or ELOVL2. PMID 10970790.
- H+ + NADPH + 3-oxo-docosa-7,10,13,16,19-all-cis-pentaenoyl-CoA ⇌ NADP+ + 3(S)-hydroxy-docosa-7,10,13,16,19-all-cis-pentaenoyl-CoA in the endoplasmic reticulum. RE3121R (EC 6.2.1.24), encoded by ELOVL1. PMID 10970790.
- 3(S)-hydroxy-docosa-7,10,13,16,19-all-cis-pentaenoyl-CoA ⇌ H2O + 2-trans-7,10,13,16,19-all-cis-docosahexaenoyl-CoA in the endoplasmic reticulum. RE3122R (EC 1.2.1.48), encoded by ELOVL1. PMID 10970790.
- H+ + NADPH + 2-trans-7,10,13,16,19-all-cis-docosahexaenoyl-CoA ⇌ (7Z,10Z,13Z,16Z,19Z)-docosapentaenoyl-CoA + NADP+ in the endoplasmic reticulum. RE3119R (EC 1.14.11.18), encoded by ELOVL1. PMID 10970790.
- (4Z,7Z,10Z,13Z,16Z,19Z)-docosahexaenoyl-CoA + 3 H+ + NADPH → (7Z,10Z,13Z,16Z)-docosatetraenoyl-CoA + NADP+ in the cytosol. RE3147C, no gene assigned. PMID 10970790. Closed in the default model.
- (7Z,10Z,13Z,16Z)-docosatetraenoyl-CoA + malonyl-CoA → 3-oxo-tetracosa-9,12,15,18,21-all-cis-pentaenoyl-CoA + CO2 + CoA + H+ in the cytosol. RE3148C, encoded by ELOVL5 or ELOVL4 or ELOVL6 or ELOVL2. PMID 10970790. Closed in the default model.
- (4Z,7Z,10Z,13Z,16Z,19Z)-docosahexaenoyl-CoA + 3 H+ + NADPH ⇌ (7Z,10Z,13Z,16Z)-docosatetraenoyl-CoA + NADP+ in the endoplasmic reticulum. RE3147R, encoded by ELOVL1. PMID 10970790.
- H+ + linoleoyl-CoA + malonyl-CoA → CO2 + CoA + 3-oxoeicosa-cis,cis-11,14-dienoyl-CoA in the endoplasmic reticulum. RE3161R, encoded by ELOVL5 or ELOVL1 or ELOVL6 or ELOVL2. PMID 10970790.
- H+ + NADPH + 3-oxoeicosa-cis,cis-11,14-dienoyl-CoA ⇌ NADP+ + (3S)-hydroxy-eicosa-cis,cis-11,14-dienoyl-CoA in the endoplasmic reticulum. RE3162R, encoded by ELOVL1. PMID 10970790.
- (3S)-hydroxy-eicosa-cis,cis-11,14-dienoyl-CoA ⇌ H2O + trans,cis,cis-2,11,14-eicosatrienoyl-CoA in the endoplasmic reticulum. RE3163R, encoded by ELOVL1. PMID 10970790.
- H+ + NADPH + trans,cis,cis-2,11,14-eicosatrienoyl-CoA ⇌ (11Z,14Z)-eicosadienoyl-CoA + NADP+ in the endoplasmic reticulum. RE3164R, encoded by ELOVL1. PMID 10970790.
- dihomo-gamma-linolenoyl-CoA + H+ + malonyl-CoA → CO2 + CoA + 3-oxo-docosa-cis,cis,cis-10,13,16-trienoyl-CoA in the endoplasmic reticulum. RE3165R, encoded by ELOVL5 or ELOVL1 or ELOVL6 or ELOVL2. PMID 10970790.
- H+ + NADPH + 3-oxo-docosa-cis,cis,cis-10,13,16-trienoyl-CoA ⇌ NADP+ + 3(S)-hydroxy-10,13,16-all-cis-docosatrienoyl-CoA in the endoplasmic reticulum. RE3166R (EC 6.2.1.3), encoded by ELOVL1. PMID 10970790.
- 3(S)-hydroxy-10,13,16-all-cis-docosatrienoyl-CoA ⇌ H2O + trans,cis,cis,cis-2,10,13,16-docosatetraenoyl-CoA in the endoplasmic reticulum. RE3167R (EC 1.3.1.70), encoded by ELOVL1. PMID 10970790.
- H+ + NADPH + trans,cis,cis,cis-2,10,13,16-docosatetraenoyl-CoA ⇌ 10,13,16-docosatrienoyl-CoA + NADP+ in the endoplasmic reticulum. RE3168R (EC 2.3.1.16), encoded by ELOVL1. PMID 10970790.
- tiglyl-CoA [mitochondria] ⇌ tiglyl-CoA [cytosol]. Transport of 2-Methylcrotonoyl Coenzyme A into Cytosol, encoded by DBI. PMID 20511713, 11859412, 16908521, 8001684.
- (R)-3-hydroxybutanoyl-CoA [mitochondria] ⇌ (R)-3-hydroxybutanoyl-CoA [cytosol]. Transport of (R)-3-Hydroxybutanoyl Coenzyme A into Cytosol, encoded by DBI. PMID 20511713, 11859412, 16908521, 8001684.
- Decenoyl Carnitine [cytosol] → Decenoyl Carnitine [extracellular]. Transport of Decenoyl Carnitine into Extra Cellular Space, no gene assigned. PMID 19720082. Closed in the default model.
- O-butanoylcarnitine [cytosol] → O-butanoylcarnitine [extracellular]. Transport of Butyryl Carnitine into the Extra Cellular Space (EC 1.1.1.62), no gene assigned. PMID 19720082. Closed in the default model.
- Octenoyl Carnitine [cytosol] → Octenoyl Carnitine [extracellular]. Transport of Octenoyl Carnitine into the Extra Cellular Space, no gene assigned. PMID 12828998. Closed in the default model.
- L-octanoylcarnitine [cytosol] → L-octanoylcarnitine [extracellular]. Transport of Octanoyl Carnitine into the Extra Cellular Space, no gene assigned. PMID 19720082.
- decanoic acid [cytosol] ⇌ decanoic acid [endoplasmic reticulum]. Transport of Decanoate (N-C10:0) into the E.R. by Diffusion, no gene assigned. PMID 20086080, 16829065, 19801636, 10446294.
- H+ + NADPH + O2 + decanoic acid → H2O + NADP+ + W-Hydroxydecanoicacid in the endoplasmic reticulum. Fatty Acid Omega Oxidation (Mc10->W-Ohmc10), Endoplasmatic Reticulum, encoded by CYP4F2 and CYP4F3.
- W-Hydroxydecanoicacid [endoplasmic reticulum] ⇌ W-Hydroxydecanoicacid [cytosol]. Transport of W-Hydroxydecanoic Acid by Diffusion, no gene assigned. PMID 10331655, 11478366.
- H2O + 2 NAD+ + W-Hydroxydecanoicacid → 3 H+ + 2 NADH + Sebacicacid in the cytosol. Fatty Acid Omega Oxidation (W-Ohmc10->Dc10), encoded by ALDH3A2 and ADH5.
- ATP + CoA + Sebacicacid → AMP + PPi + Sebacoyl Coenzyme A in the cytosol. Activation of Sebacic Acidd, no gene assigned. PMID 16103133. Closed in the default model.
- Sebacicacid [peroxisome] ⇌ Sebacicacid [cytosol]. Transport of Sebacic Acid into Cytosol (Diffusion), no gene assigned. PMID 20086080, 16829065, 19801636, 10446294.
- Dodecenoyl Carnitine [cytosol] → Dodecenoyl Carnitine [extracellular]. Transport of Dodecenoyl Carnitine into Extra Cellular Space, no gene assigned. PMID 20026021. Closed in the default model.
- Decadienoyl Carnitine [cytosol] → Decadienoyl Carnitine [extracellular]. Transport of Decadienoyl Carnitine into the Extra Cellular Space, no gene assigned. PMID 21215187. Closed in the default model.
- ATP [cytosol] + cis-erucic acid [extracellular] + CoA [cytosol] → AMP [cytosol] + PPi [cytosol] + 13-Docosenoyl Coenzyme A [cytosol]. Absorption Or Uptake of 13-Docosenoic Acid into Cells, encoded by SLC27A5 or SLC27A6 or SLC27A1 or SLC27A2 or SLC27A3 or SLC27A4. PMID 16868315, 17901542, 16357361, 17495600. Closed in the default model.
- behenic acid [cytosol] ⇌ behenic acid [endoplasmic reticulum]. Transport of Docosanoic Acid by Diffusion, no gene assigned. PMID 10331655, 11478365.
- behenic acid + 2 H+ + 3 NADPH + 3 O2 → 4 H2O + 3 NADP+ + Docosanedioicacid in the endoplasmic reticulum. Fatty Acid Omega Oxidation by Hydroxylases (C22->C22Dc), Endoplasmatic Reticulum, encoded by CYP4F2 and CYP4F3. PMID 15716582, 19783438. Closed in the default model.
- Docosanedioicacid [endoplasmic reticulum] → Docosanedioicacid [cytosol]. Transport of Docosanedioic Acid by Diffusion, no gene assigned. PMID 10331655, 11478366. Closed in the default model.
- Docosanedioicacid [cytosol] ⇌ Docosanedioicacid [extracellular]. Excretion of Docosanedioic Acid, no gene assigned. PMID 15716582.
- behenic acid + NADPH + O2 → H2O + NADP+ + W-Hydroxydocosanoicacid in the endoplasmic reticulum. Fatty Acid Omega Oxidation (C22->W-Ohc22), Endoplasmatic Reticulum, encoded by CYP4F2 and CYP4F3. PMID 15716582, 19783438.
- W-Hydroxydocosanoicacid [endoplasmic reticulum] ⇌ W-Hydroxydocosanoicacid [cytosol]. Transport of W-Hydroxydocosanoic Acid by Diffusion, no gene assigned. PMID 10331655, 11478366.
- H2O + 2 NAD+ + W-Hydroxydocosanoicacid → 2 H+ + 2 NADH + Docosanedioicacid in the cytosol. Fatty Acid Omega Oxidation (W-Ohc22->C22Dc), encoded by ALDH3A2 and ADH5. PMID 15716582.
- (2E)-decenoyl-CoA + CoA + H2O + NAD+ → acetyl-CoA + H+ + NADH + octanoyl-CoA in the peroxisome. Fatty Acid Beta Oxidation (C10:1->C8:0), Peroxisomal, encoded by ACAA1 and EHHADH and HSD17B4. PMID 20558530.
- (2E)-dodecenoyl-CoA + CoA + H2O + NAD+ → acetyl-CoA + decanoyl-CoA + H+ + NADH in the peroxisome. Fatty Acid Beta Xoidation (C12:1->C10), Peroxisomal, encoded by ACAA1 and EHHADH and HSD17B4. PMID 10709653, 11296696, 11330072, 16766224.
- 2-hydroxyphytanoyl-CoA + H2O + NADP+ → formyl-CoA + 2 H+ + NADPH + pristanic acid in the peroxisome. Fatty Acid Alpha Oxidation (2-Hydroxyphytanoyl Coenzyme A) (NADP), Peroxisomal, encoded by ALDH3A2 and HACL1. PMID 11356164, 8144536.
- 2-hydroxyphytanoyl-CoA + H2O + NAD+ → formyl-CoA + 2 H+ + NADH + pristanic acid in the peroxisome. Fatty Acid Alpha Oxidation (2-Hydroxyphytanoyl Coenzyme A) (NAD), Peroxisomal, encoded by ALDH3A2 and HACL1. PMID 11591435.
- H+ + NADPH + O2 + palmitate → H2O + NADP+ + 16-hydroxyhexadecanoic acid in the endoplasmic reticulum. Fatty Acid Omega Oxidation (C16->W-Ohc16), Endoplasmatic Reticulum, encoded by CYP4F2 and CYP4F3. PMID 4703570, 9827430, 15060085. Closed in the default model.
- 16-hydroxyhexadecanoic acid [endoplasmic reticulum] → 16-hydroxyhexadecanoic acid [cytosol]. Transport of W-Hydroxypalmitic Acid by Diffusion, no gene assigned. PMID 10331655, 11478366. Closed in the default model.
- 16-hydroxyhexadecanoic acid + H2O + 2 NAD+ → 3 H+ + 2 NADH + Hexadecanediocacid in the cytosol. Fatty Acid Omega Oxidation (W-Ohc16->C16Dc), encoded by ALDH3A2 and ADH5. PMID 15060085, 4062873.
- Hexadecanediocacid [cytosol] ⇌ Hexadecanediocacid [endoplasmic reticulum]. Transport of Hexadecanedioc Acid by Diffusion, no gene assigned. PMID 10331655, 11478366.
- ATP + CoA + Hexadecanediocacid → AMP + PPi + Hexadecanedioyl Coenzyme A in the endoplasmic reticulum. Fatty Acid Activation (C16Dc), Endoplasmatic Reticulum, encoded by ACSL5. PMID 15060085, 4062873.
- Hexadecanedioyl Coenzyme A [endoplasmic reticulum] ⇌ Hexadecanedioyl Coenzyme A [cytosol]. Transport of Hexadecanedioyl Coa, encoded by DBI. PMID 20511713, 11859412, 16908521, 8001684.
- Hexadecanedioyl Coenzyme A [endoplasmic reticulum] → Hexadecanedioyl Coenzyme A [peroxisome]. Transport of Hexadecanedioyl Coa, encoded by DBI. PMID 20511713, 11859412, 16908521, 8001684.
- CoA + H2O + NAD+ + O2 + Hexadecanedioyl Coenzyme A → acetyl-CoA + H+ + H2O2 + NADH + Tetradecanedioyl Coenzyme A in the peroxisome. Fatty Acid Beta Oxidation (C16Dc->C14Dc), Peroxisomal, encoded by ACAA1 and EHHADH and HSD17B4 and ACOX1. PMID 15060085, 9827430.
- CoA + H2O + NAD+ + O2 + Tetradecanedioyl Coenzyme A → acetyl-CoA + H+ + H2O2 + NADH + Dodecanedioyl Coenzyme A in the peroxisome. Fatty Acid Beta Oxidation (C14Dc->C12Dc), Peroxisomal, encoded by ACAA1 and EHHADH and HSD17B4 and ACOX1. PMID 15060085, 9827430, 12651823.
- H2O + Dodecanedioyl Coenzyme A → CoA + H+ + Dodecanedioic Acid in the peroxisome. Thioesterification of Dodecanedioyl Coenzyme A for Release into Cytosol, encoded by ACOT8. PMID 15007068, 18538142, 16141203.
- Dodecanedioic Acid [peroxisome] ⇌ Dodecanedioic Acid [cytosol]. Transport of Dodecanedioic Acid by Diffusion, no gene assigned. PMID 20086080, 16829065, 19801636, 10446294.
- ATP + CoA + Dodecanedioic Acid → AMP + PPi + Dodecanedioyl Coenzyme A in the cytosol. Activation of Dodecanedioic Acid, no gene assigned. PMID 16103133. Closed in the default model.
- CoA + H2O + NAD+ + O2 + Dodecanedioyl Coenzyme A → acetyl-CoA + H+ + H2O2 + NADH + Sebacoyl Coenzyme A in the peroxisome. Fatty Acid Beta Oxidation (C12Dc->C10Dc), Peroxisomal, encoded by ACAA1 and EHHADH and HSD17B4 and ACOX1. PMID 15060085, 9827430, 20543534.
- CoA + H2O + NAD+ + O2 + Sebacoyl Coenzyme A → acetyl-CoA + H+ + H2O2 + NADH + Suberyl Coenzyme A in the peroxisome. Fatty Acid Beta Oxidation (C10Dc->C8Dc), encoded by ACAA1 and EHHADH and HSD17B4 and ACOX1. PMID 15060085, 9827430.
- CoA + H2O + NAD+ + O2 + Suberyl Coenzyme A → acetyl-CoA + H+ + H2O2 + NADH + Adipoyl Coenzyme A in the peroxisome. Fatty Acid Beta Oxidation (C8Dc->C6Dc), Peroxisomal, encoded by ACAA1 and EHHADH and HSD17B4 and ACOX1. PMID 15060085, 9827430.
- L-carnitine + Adipoyl Coenzyme A ⇌ CoA + Adipoyl Carnitine in the peroxisome. Production of Adipoyl Carnitine, encoded by CROT. PMID 15060085, 18264800, 20560540.
- H2O + Adipoyl Coenzyme A → CoA + H+ + Adipic Acid in the peroxisome. Thioesterification of Adipoyl Coenzyme A for Release into Cytosol, encoded by ACOT8. PMID 15007068, 18538142, 16141203.
- Adipic Acid [peroxisome] ⇌ Adipic Acid [cytosol]. Transport into Cytosol (Diffusion), no gene assigned. PMID 20086080, 16829065, 19801636, 10446294.
- ATP + CoA + Adipic Acid → AMP + PPi + Adipoyl Coenzyme A in the cytosol. Activation of Adipic Acid for Formation of Adipoyl Carnitine, no gene assigned. PMID 16103133. Closed in the default model.
- CoA + H2O + NAD+ + O2 + Adipoyl Coenzyme A → acetyl-CoA + H+ + H2O2 + NADH + succinyl-CoA in the peroxisome. Fatty Acid Beta Oxidation (C6Dc->C4Dc), Peroxisomal, encoded by ACAA1 and EHHADH and HSD17B4 and ACOX1. PMID 15060085, 9827430.
- L-carnitine + succinyl-CoA ⇌ CoA + Succinyl Carnitine in the peroxisome. Production of Succinyl Carnitine, encoded by CROT. PMID 15060085, 18264800, 20560540.
- H2O + succinyl-CoA → CoA + H+ + succinate in the peroxisome. Thioesterification of Succinyl Coenzyme A for Release into Cytosol, encoded by ACOT8 or ACOT4. PMID 15007068, 18538142, 16141203.
- H2O + O2 + Adipoyl Coenzyme A → H2O2 + 3-Hydroxy-Adipoyl Coenzyme A in the peroxisome. Formation of 3-Hydroxy-Adipoyl Coa (EC 1.3.3.6, 4.2.1.17), encoded by (EHHADH and ACOX1) or (ECH1 and ACOX1). PMID 2739576. Closed in the default model.
- H2O + 3-Hydroxy-Adipoyl Coenzyme A → CoA + H+ + 3-Hydroxy-Adipate in the peroxisome. Formation of 3-Hydroxy-Adipate, no gene assigned. PMID 2739576. Closed in the default model.
- H2O + Suberyl Coenzyme A → CoA + H+ + Suberic Acid in the peroxisome. Thioesterification of Suberyl Coenzyme A for Release into Cytosol, encoded by ACOT8. PMID 15007068, 18538142, 16141203.
- Suberic Acid [peroxisome] ⇌ Suberic Acid [cytosol]. Transport of Suberic Acid into Cytosol (Diffusion), no gene assigned. PMID 20086080, 16829065, 19801636, 10446294.
- ATP + CoA + Suberic Acid → AMP + PPi + Suberyl Coenzyme A in the cytosol. Activation of Suberic Acid for Formation of Suberyl Carnitine, no gene assigned. PMID 16103133. Closed in the default model.
- L-carnitine + Suberyl Coenzyme A ⇌ CoA + Suberyl Carnitine in the peroxisome. Production of Suberyl Carnitine, encoded by CROT. PMID 15060085, 18264800, 20560540.
- H2O + O2 + Suberyl Coenzyme A → H2O2 + 3-Hydoxy-Suberyl Coenzyme A in the peroxisome. Formation of 3-Hydoxy-Suberyl Coa (EC 1.3.3.6, 4.2.1.17), encoded by (EHHADH and ACOX1) or (ECH1 and ACOX1). Closed in the default model.
- H2O + 3-Hydoxy-Suberyl Coenzyme A → CoA + H+ + 3-Hydoxy-Suberic Acid in the peroxisome. Formation of 3-Hydoxy-Suberic Acid, no gene assigned. Closed in the default model.
- L-carnitine + Sebacoyl Coenzyme A ⇌ CoA + Sebacoyl Carnitine in the peroxisome. Production of Sebacoyl Carnitine, encoded by CROT. PMID 15060085, 18264800, 20560540.
- H2O + Sebacoyl Coenzyme A → CoA + H+ + Sebacicacid in the peroxisome. Thioesterification of Sebacoylcoa for Release into Cytosol, encoded by ACOT8. PMID 15007068, 18538142, 16141203.
- H2O + O2 + Sebacoyl Coenzyme A → H2O2 + 3-Hydroxy-Sebacoyl Coenzyme A in the peroxisome. Formation of 3-Hydroxy-Sebacoyl Coa (EC 1.3.3.6, 4.2.1.17), encoded by (EHHADH and ACOX1) or (ECH1 and ACOX1). PMID 8295400, 14708889, 1444166. Closed in the default model.
- H2O + 3-Hydroxy-Sebacoyl Coenzyme A → CoA + H+ + 3-Hydroxy-Sebacic Acid in the peroxisome. Formation of 3-Hydroxy-Sebacic Acid, no gene assigned. PMID 8295400, 14708889, 1444166. Closed in the default model.
- L-carnitine + Dodecanedioyl Coenzyme A ⇌ CoA + Dodecanedioyl Carnitine in the peroxisome. Production of Dodecanedioyl Carnitine, encoded by CROT. PMID 15060085, 18264800, 20560540.
- CoA + FAD + H2O + heptadecanoyl-CoA + NAD+ → acetyl-CoA + FADH2 + H+ + NADH + pentadecanoyl-CoA in the mitochondria. Fatty Acid Beta Oxidation (C17->C15), Mitochondrial, encoded by ACADVL and HADHA and HADHB. PMID 18391478.
- 6 CoA + 6 FAD + 6 H2O + 6 NAD+ + pentadecanoyl-CoA → 6 acetyl-CoA + 6 FADH2 + 6 H+ + 6 NADH + propanoyl-CoA in the mitochondria. Beta Oxidation of Long Chain Fatty Acid (Odd Chain) (EC 1.3.99.3), encoded by ACADM or ACADS. PMID 2565344.
- CoA + FAD + H2O + NAD+ + pentadecanoyl-CoA → acetyl-CoA + FADH2 + H+ + NADH + Tridecanoyl Coenzyme A in the mitochondria. Fatty Acid Beta Oxidation (C15->C13), Mitochondrial, encoded by ACADVL and HADHA and HADHB. PMID 18391478.
- CoA + FAD + H2O + NAD+ + Tridecanoyl Coenzyme A → acetyl-CoA + FADH2 + H+ + NADH + Undecanoyl Coenzyme A in the mitochondria. Fatty Acid Beta Oxidation (C13->C11), Mitochondrial, encoded by ACADVL and HADHA and HADHB. PMID 18391478.
- CoA + FAD + H2O + NAD+ + Undecanoyl Coenzyme A → acetyl-CoA + FADH2 + H+ + NADH + Nonanoyl Coenzyme A in the mitochondria. Fatty Acid Beta Oxidation (C11->C9), Mitochondrial, encoded by ACADM and ECHS1 and HADH and ACAA2. PMID 18391478.
- CoA + FAD + H2O + NAD+ + Nonanoyl Coenzyme A → acetyl-CoA + FADH2 + H+ + NADH + Heptanoyl Coenzyme A in the mitochondria. Fatty Acid Beta Oxidation (C9->C7), Mitochondrial, encoded by ACADM and ECHS1 and HADH and ACAA2. PMID 18391478.
- CoA + FAD + H2O + NAD+ + Heptanoyl Coenzyme A → acetyl-CoA + FADH2 + H+ + NADH + Pentanoyl Coenzyme A in the mitochondria. Fatty Acid Beta Oxidation (C7->C5), Mitochondrial, encoded by ACADM and ECHS1 and HADH and ACAA2. PMID 18391478.
- CoA + FAD + H2O + NAD+ + Pentanoyl Coenzyme A → acetyl-CoA + FADH2 + H+ + NADH + propanoyl-CoA in the mitochondria. Fatty Acid Beta Oxidation (C5->C3), Mitochondrial, encoded by ACADS and ECHS1 and HADH and ACAA2. PMID 10200137.
- CoA + FAD + H2O + linoleoyl-CoA + NAD+ → acetyl-CoA + FADH2 + H+ + NADH + 7,10-Hexadecadienoyl Coenzyme A in the mitochondria. Fatty Acid Beta Oxidation (C18:2->C16:2), Mitochondrial, encoded by ACADVL and HADHA and HADHB.
- CoA + FAD + H2O + NAD+ + 7,10-Hexadecadienoyl Coenzyme A → acetyl-CoA + FADH2 + H+ + NADH + 5,8-Tetradecadienoyl Coenzyme A in the mitochondria. Fatty Acid Beta Oxidation (C16:2->C14:2), Mitochondrial, encoded by ACADVL and HADHA and HADHB. PMID 20195903, 20490924, 17143551.
- FAD + H2O + linoleoyl-CoA → FADH2 + 3-Hydroxyoctadecadienoyl Coenzyme A in the mitochondria. Fatty Acid Beta Oxidation (C18:2->C18:2Oh), Mitochondrial, encoded by ACADVL and HADHA. PMID 9510849.
- 3-Hydroxyoctadecadienoyl Coenzyme A [mitochondria] ⇌ 3-Hydroxyoctadecadienoyl Coenzyme A [cytosol]. Transport of 3-Hydroxyoctadecadienoyl Coenzyme A from Mitochondria into Cytosol, encoded by DBI. PMID 20511713, 11859412, 16908521, 8001684.
- (4Z,7Z,10Z,13Z,16Z)-docosapentaenoyl-CoA + FAD → FADH2 + 2,4,7,10,13,16-Docosahexenoyl Coenzyme A in the mitochondria. Fatty Acid Beta Oxidation (C22:5->C22:6), Mitochondrial, encoded by ACADVL. PMID 17374501.
- H+ + NADPH + 2,4,7,10,13,16-Docosahexenoyl Coenzyme A → NADP+ + 3,7,10,13,16-Docosapentenoyl Coenzyme A in the mitochondria. Fatty Acid Beta Oxidation (C22:6->C22:5), Mitochondrial, encoded by DECR1. PMID 7818482.
- 3,7,10,13,16-Docosapentenoyl Coenzyme A → 2,7,10,13,16-Docosapentenoyl Coenzyme A in the mitochondria. Isomerization (C22:5), Mitochondrial, encoded by ECI1. PMID 15351645.
- CoA + H2O + NAD+ + 2,7,10,13,16-Docosapentenoyl Coenzyme A → acetyl-CoA + H+ + NADH + 5,8,11,14-Eicosatetraenoyl Coenzyme A in the mitochondria. Fatty Acid Beta Oxidation (C22:5->C20:4), Mitochondrial, encoded by HADHA and HADHB. PMID 20195903, 20490924, 17143551.
- CoA + FAD + H2O + NAD+ + 5,8,11,14-Eicosatetraenoyl Coenzyme A → acetyl-CoA + FADH2 + H+ + NADH + 3,6,9,12-Octadecatetraenoyl Coenzyme A in the mitochondria. Fatty Acid Beta Oxidation (C20:4->C18:4), Mitochondrial, encoded by ACADVL and HADHA and HADHB. PMID 20195903, 20490924, 17143551.
- 3,6,9,12-Octadecatetraenoyl Coenzyme A → 2,6,9,12-Octadecatetraenoyl Coenzyme A in the mitochondria. Isomerization of (C18:4), Mitochondrial, encoded by ECI1. PMID 15351645.
- CoA + H2O + NAD+ + 2,6,9,12-Octadecatetraenoyl Coenzyme A → acetyl-CoA + H+ + NADH + 4,7,10-Hexadecatrienoyl Coenzyme A in the mitochondria. Fatty Acid Beta Oxidation (C18:4->C16:3), Mitochondrial, encoded by HADHA and HADHB. PMID 20195903, 20490924, 17143551.
- (4Z,7Z,10Z,13Z,16Z,19Z)-docosahexaenoyl-CoA + FAD → FADH2 + 2,4,7,10,13,16,19-Docosaheptenoyl Coenzyme A in the mitochondria. Fatty Acid Beta Oxidation (C22:6->C22:7), Mitochondrial, encoded by ACADVL. PMID 17374501.
- H+ + NADPH + 2,4,7,10,13,16,19-Docosaheptenoyl Coenzyme A → NADP+ + 3,7,10,13,16,19-Docosahexenoyl Coenzyme A in the mitochondria. Fatty Acid Beta Oxidation (C22:7->C22:6), Mitochondrial, encoded by DECR1. PMID 7818482.
- 3,7,10,13,16,19-Docosahexenoyl Coenzyme A → 2,7,10,13,16,19-Docosahexenoyl Coenzyme A in the mitochondria. Isomerization (C22:6), Mitochondrial, encoded by ECI1. PMID 15351645.
- CoA + H2O + NAD+ + 2,7,10,13,16,19-Docosahexenoyl Coenzyme A → acetyl-CoA + H+ + NADH + 5,8,11,14,17-Eicosapentenoyl Coenzyme A in the mitochondria. Fatty Acid Beta Oxidation (C22:6->C20:5), Mitochondrial, encoded by ACADVL and HADHA and HADHB. PMID 20195903, 20490924, 17143551.
- CoA + FAD + H2O + NAD+ + 5,8,11,14,17-Eicosapentenoyl Coenzyme A → acetyl-CoA + FADH2 + H+ + NADH + 3,6,9,12,15-Octadecapentenoyl Coenzyme A in the mitochondria. Fatty Acid Beta Oxidation (C20:5->C18:5), Mitochondrial, encoded by ACADVL and HADHA and HADHB. PMID 20195903, 20490924, 17143551.
- 3,6,9,12,15-Octadecapentenoyl Coenzyme A → 2,6,9,12,15-Octadecapentenoyl Coenzyme A in the mitochondria. Isomerization (C18:5), Mitochondrial, encoded by ECI1. PMID 15351645.
- CoA + H2O + NAD+ + 2,6,9,12,15-Octadecapentenoyl Coenzyme A → acetyl-CoA + H+ + NADH + 4,7,10,13-Hexadecatetraenoyl Coenzyme A in the mitochondria. Fatty Acid Beta Oxidation (C18:5->C16:4), Mitochondrial, encoded by ACADVL and HADHA and HADHB. PMID 20195903, 20490924, 17143551.
- H2O + 5,8,11,14,17-Eicosapentenoyl Coenzyme A → CoA + H+ + 5,8,11,14,17-Eicosapentenoic Acid in the mitochondria. Hydrolysis of 5, 8, 11, 14, 17-Eicosapentenoylcoa to 5, 8, 11, 14, 17-Eicosapentenoic Acid (EC 3.1.2.2), encoded by ACOT7 or ACOT8 or ACOT13 or ACOT2. PMID 11755680.
- (15Z)-tetracosenoyl-CoA + CoA + H2O + NAD+ + O2 → acetyl-CoA + H+ + H2O2 + NADH + 13-Docosenoyl Coenzyme A in the peroxisome. Fatty Acid Beta Oxidation (C24:1->C22:1), Peroxisomal, encoded by ACAA1 and EHHADH and HSD17B4 and ACOX1. PMID 20626744.
- CoA + H2O + NAD+ + O2 + 13-Docosenoyl Coenzyme A → acetyl-CoA + H+ + H2O2 + NADH + 11-Eicosenoyl Coenzyme A in the peroxisome. Fatty Acid Beta Oxidation (C22:1->C20:1), Peroxisomal, encoded by ACAA1 and EHHADH and HSD17B4 and ACOX1. PMID 20626744.
- CoA + H2O + NAD+ + O2 + 11-Eicosenoyl Coenzyme A → acetyl-CoA + H+ + H2O2 + NADH + 9-Octadecenoyl Coenzyme A in the peroxisome. Fatty Acid Beta Xoidation (C20:1->C18:1), Peroxisomal, encoded by ACAA1 and EHHADH and HSD17B4 and ACOX1. PMID 20626744, 3821403.
- CoA + H2O + NAD+ + O2 + 9-Octadecenoyl Coenzyme A → acetyl-CoA + H+ + H2O2 + NADH + 7-Hexadecenoyl Coenzyme A in the peroxisome. Fatty Acid Beta Xoidation (C18:1->C16:1), Peroxisomal, encoded by ACAA1 and EHHADH and HSD17B4 and ACOX1. PMID 10709653, 11296696, 11330072, 16766224, 3821403.
- CoA + H2O + NAD+ + O2 + 7-Hexadecenoyl Coenzyme A → acetyl-CoA + H+ + H2O2 + NADH + 5-Tetradecenoyl Coenzyme A in the peroxisome. Fatty Acid Beta Xoidation (C16:1->C14:1), Peroxisomal, encoded by ACAA1 and EHHADH and HSD17B4 and ACOX1. PMID 10709653, 11296696, 11330072, 16766224.
- CoA + H2O + NAD+ + O2 + 5-Tetradecenoyl Coenzyme A → (3Z)-dodecenoyl-CoA + acetyl-CoA + H+ + H2O2 + NADH in the peroxisome. Fatty Acid Beta Xoidation (C14:1->C12:1), Peroxisomal, encoded by ACAA1 and EHHADH and HSD17B4 and ACOX1. PMID 10709653, 11296696, 11330072, 16766224.
- 3-methylcrotonyl-CoA + H2O → 3-Hydroxyisovaleryl Coenzyme A in the mitochondria. Fatty Acid Beta Oxidation (C5->C5Oh), Mitochondrial, no gene assigned. PMID 8582058.
- 3-Hydroxyisovaleryl Coenzyme A [mitochondria] ⇌ 3-Hydroxyisovaleryl Coenzyme A [cytosol]. Transport of 3-Hydroxyisovalerylcoa from Mitochondria into the Cytosol, encoded by DBI. PMID 20511713, 11859412, 16908521, 8001684.
- (6Z,9Z)-octadecadienoyl-CoA + CoA + FAD + H2O + NAD+ → acetyl-CoA + FADH2 + H+ + NADH + Trans7,10-Hexadecadienoyl Coenzyme A in the mitochondria. Fatty Acid Beta Oxidation Trans (C18:2->C16:2), Mitochondrial, encoded by ACADVL and HADHA and HADHB. PMID 20195903, 20490924, 17143551.
- FAD + H2O + Trans7,10-Hexadecadienoyl Coenzyme A → FADH2 + 3-Hydroxy Trans7,10-Hexadecadienoyl Coenzyme A in the mitochondria. Fatty Acid Beta Oxidation (C16:2->C16:2Oh), Mitochondrial, encoded by ACADVL and HADHA. PMID 21281499.
- 3-Hydroxy Trans7,10-Hexadecadienoyl Coenzyme A [mitochondria] ⇌ 3-Hydroxy Trans7,10-Hexadecadienoyl Coenzyme A [cytosol]. Transport of 3-Hydroxy Trans7, 10-Hexadecadienoylcoa from Mitochondria into Cytosol, encoded by DBI. PMID 20511713, 11859412, 16908521, 8001684.
- CoA + FAD + H2O + NAD+ + Trans7,10-Hexadecadienoyl Coenzyme A → acetyl-CoA + FADH2 + H+ + NADH + Trans5,8Tetradecadienoyl Coenzyme A in the mitochondria. Fatty Acid Beta Oxidation Trans (C16:2->C14:2), Mitochondrial, encoded by ACADVL and HADHA and HADHB. PMID 20195903, 20490924, 17143551.
- FAD + H2O + Trans5,8Tetradecadienoyl Coenzyme A → FADH2 + 3-Hydroxy Trans5,8Tetradecadienoyl Coenzyme A in the mitochondria. Fatty Acid Beta Oxidation (C14:2->C14:2Oh), Mitochondrial, encoded by ACADVL and HADHA. PMID 21281499.
- 3-Hydroxy Trans5,8Tetradecadienoyl Coenzyme A [mitochondria] ⇌ 3-Hydroxy Trans5,8Tetradecadienoyl Coenzyme A [cytosol]. Transport of 3-Hydroxytetradeca Dienoyl Coenzyme A from Mitochondria into Cytosol, encoded by DBI. PMID 20511713, 11859412, 16908521, 8001684.
- CoA + FAD + H2O + NAD+ + Trans5,8Tetradecadienoyl Coenzyme A → acetyl-CoA + FADH2 + H+ + NADH + Trans3,6Dodecadienoyl Coenzyme A in the mitochondria. Fatty Acid Beta Oxidation Trans (C14:2->C12:2), Mitochondrial, encoded by ACADVL and HADHA and HADHB. PMID 20195903, 20490924, 17143551.
- Trans3,6Dodecadienoyl Coenzyme A → Trans2,6Dodecadienoyl Coenzyme A in the mitochondria. Isomerization Trans (C12:2), Mitochondrial, encoded by ECI1. PMID 15351645.
- CoA + H2O + NAD+ + Trans2,6Dodecadienoyl Coenzyme A → acetyl-CoA + H+ + NADH + Trans4Decenoyl Coenzyme A in the mitochondria. Fatty Acid Beta Oxidation Trans (C12:2->C10:1), Mitochondrial, encoded by ECHS1 and HADH and ACAA2. PMID 20195903, 20490924, 17143551.
- FAD + Trans4Decenoyl Coenzyme A → FADH2 + Cis2Trans4Decadienoyl Coenzyme A in the mitochondria. Fatty Acid Beta Oxidation Trans (C10:1->C10:2), Mitochondrial, encoded by ACADM. PMID 15337167.
- H+ + NADPH + Cis2Trans4Decadienoyl Coenzyme A → NADP+ + trans-3-decenoyl-CoA in the mitochondria. Fatty Acid Beta Oxidation Trans (C10:2->C10:1), Mitochondrial, encoded by DECR1. PMID 7818482.
- H2O + Trans7,10-Hexadecadienoyl Coenzyme A → CoA + H+ + 7Z,10Z-Hexadecadienoic Acid in the mitochondria. Hydrolysis of Trans7, 10-Hexadecadienoylcoa to 7Z, 10Z-Hexadecadienoic Acid (EC 3.1.2.2), encoded by ACOT7 or ACOT8 or ACOT13 or ACOT2. PMID 11755680.
- glutaryl-CoA [mitochondria] ⇌ glutaryl-CoA [cytosol]. Transport of Glutaryl Coenzyme A from Mitochondria into Cytosol, encoded by DBI. PMID 20511713, 11859412, 16908521, 8001684.
- isovaleryl-CoA [mitochondria] → isovaleryl-CoA [cytosol]. Transport of Isovaleryl Coenzyme A from Mitochondria into Cytosol, encoded by DBI. PMID 20511713, 11859412, 16908521, 8001684.
- ATP [cytosol] + cis-vaccenic acid [extracellular] + CoA [cytosol] → AMP [cytosol] + PPi [cytosol] + 11-Octadecenoyl Coenzyme A [cytosol]. Uptake of Vaccenic Acid, encoded by SLC27A5 or SLC27A6 or SLC27A1 or SLC27A2 or SLC27A3 or SLC27A4. PMID 16868315, 17901542, 16357361, 17495600. Closed in the default model.
- 3-Hydroxy-Octadecenoyl Carnitine [cytosol] → 3-Hydroxy-Octadecenoyl Carnitine [extracellular]. Transport of 3-Hydroxy-Octadecenoyl Carnitine into Extra Cellular Space, no gene assigned. PMID 19720082. Closed in the default model.
- ATP + CoA + succinate → AMP + PPi + succinyl-CoA in the cytosol. Activation of Succinate, no gene assigned. PMID 16103133. Closed in the default model.
- tetradecenoylcarnitine(5) [cytosol] → tetradecenoylcarnitine(5) [extracellular]. Transport of Myristoyl Carnitine into Extra Cellular Space, no gene assigned. PMID 19720082. Closed in the default model.
- Tetradecenoyl Carnitine [cytosol] → Tetradecenoyl Carnitine [extracellular]. Transport of Tetradecenoyl Carnitine into Extra Cellular Space, no gene assigned. PMID 19720082. Closed in the default model.
- (11Z,14Z)-eicosadienoyl-CoA + H2O → CoA + H+ + Cis,Cis-11,14-Eicosadienoic Acid in the cytosol. Acylcoa Hydrolase, Cis, Cis-11, 14-Eicosadienoyl Coenzyme A (EC 3.1.2.2), no gene assigned.
- H2O + hexanoyl-CoA → CoA + H+ + Hexanoate (N-C6:0) in the cytosol. Acylcoa Hydrolase, Cytosolic (EC 3.1.2.2), no gene assigned. Closed in the default model.
- H2O + Tetradecadienoyl Coenzyme A → CoA + H+ + Cia-5,8, Tetradecadienoic Acid in the cytosol. Hydrolysis of Tetradecadienoyl Coenzyme A to Cis-5, 8-Tetradecadienoic Acid (EC 3.1.2.2), no gene assigned. Closed in the default model.
- H2O + Tetradecenoyl Coenzyme A (N-C14:1) → (9E)-tetradecenoic acid + CoA + H+ in the cytosol. Hydrolysis of Fatty Acyl Coenzyme A (14:1), encoded by ACOT1. Closed in the default model.
- H2O + hexanoyl-CoA → CoA + H+ + hexanoic acid in the cytosol. Formation of Hexanoic Acid, no gene assigned. PMID 8371066. Closed in the default model.
- H+ + hexanoic acid + NADPH + O2 → H2O + NADP+ + 5-Hydroxyhexanoic Acid in the cytosol. Formation of 5-Hydroxy-Hexanoate, no gene assigned. PMID 8371066. Closed in the default model.
- H+ + NADPH + O2 + octanoic acid → H2O + NADP+ + 7-Hydroxy-Octanoate in the cytosol. Formation of 7-Hydroxy-Octanoate, no gene assigned. PMID 8799296, 2094705. Closed in the default model.
- butyryl-CoA + CO2 → H+ + Ethylmalonyl Coenzyme A in the cytosol. Formation of Ethylmalonyl Coa, no gene assigned. PMID 500826, 8283379, 22133302, 8725270. Closed in the default model.
- H2O + Ethylmalonyl Coenzyme A → CoA + H+ + Ethylmalonic Acid in the cytosol. Formation of Ethylmalonic Acid, no gene assigned. PMID 500826, 8283379, 22133302, 8725270. Closed in the default model.
- Ethylmalonyl Coenzyme A → Methyl-Succinyl Coenzyme A in the cytosol. Formation of Methyl-Succinyl Coa (EC 1.1.1.27), no gene assigned. PMID 8799296, 2094705. Closed in the default model.
- H2O + Methyl-Succinyl Coenzyme A → CoA + H+ + Methyl-Succinate in the cytosol. Formation of Methyl-Succinate, no gene assigned. PMID 8799296, 2094705. Closed in the default model.
- FAD + heptadecanoyl-CoA → FADH2 + Trans-Delta-2-Heptadecanoyl Coenzyme A in the mitochondria. Dehydrogenation of Heptadecanoyl Coa (EC 1.3.8.8), encoded by ACADL.
- H2O + Trans-Delta-2-Heptadecanoyl Coenzyme A → CoA + H+ + Trans-Delta-2-Heptadecanoic Acid in the mitochondria. Hydrolysis of Heptadecenoyl Coa (EC 3.1.2.2), encoded by ACOT7 or ACOT8 or ACOT13 or ACOT2. PMID 11755680.
- H2O + trans,cis,cis-2,11,14-eicosatrienoyl-CoA → CoA + H+ + Trans,Cis,Cis-2,11,14-Eicosatrienoic Acid in the cytosol. Hydrolysis of Trans, Cis, Cis-2, 11, 14-Eicosatrienoyl Coenzyme A to Trans, Cis, Cis-2, 11, 14-Eicosatrienoic Acid (EC 3.1.2.2), encoded by ACOT7 or ACOT13 or ACOT11 or ACOT1. PMID 11755680. Closed in the default model.
- FADH2 + Electron Transfer Flavoprotein Oxidized → FAD + Electron Transfer Flavoprotein Reduced in the mitochondria. Electron Transfer Flavoprotein, encoded by ETFB and ETFA. PMID 3170610, 7601336.
- ubiquinone + Electron Transfer Flavoprotein Reduced → ubiquinol + Electron Transfer Flavoprotein Oxidized in the mitochondria. Electron Transfer Flavoprotein-Ubiquinone Oxidoreductase (EC 1.5.5.1), encoded by ETFDH. PMID 10444348, 12049629.
- H2O + phytanoyl-CoA → CoA + H+ + Phytanate in the peroxisome. Peroxisomal Acyl Coenzyme A Thioesterase, encoded by ACOT2. PMID 10944470.
- ATP + CoA + Phytanate → AMP + phytanoyl-CoA + PPi in the peroxisome. Fatty Acid Activation (C16Br), Peroxisomal, encoded by SLC27A2. PMID 11591435.
Boundary reactions, extracellular, both ways: Cis,Cis-11,14-Eicosadienoic Acid.